A KEGG organism pathway
Organism: Mycoplasmoides genitalium M6320 (Prokaryotes > Bacteria > Mycoplasmatota > Mycoplasmoides)
The steps and any description are KEGG's general ones. This genome's genes are matched to them by orthology.

## Reaction sequence 1 (genes listed for only part of it)
1) CO2 + D-Ribulose 1,5-bisphosphate => 3-Phospho-D-glycerate. Reaction R00024. No gene is listed for this step.
2) 3-Phospho-D-glycerate => 3-Phospho-D-glyceroyl phosphate. ATP + 3-Phospho-D-glycerate <=> ADP + 3-Phospho-D-glyceroyl phosphate (R01512, EC 2.7.2.3). Catalysed by phosphoglycerate kinase: pgk (CM1_01820).
3) 3-Phospho-D-glyceroyl phosphate => D-Glyceraldehyde 3-phosphate. D-Glyceraldehyde 3-phosphate + Orthophosphate + NAD+ <=> 3-Phospho-D-glyceroyl phosphate + NADH + H+ (R01061, EC 1.2.1.12). Catalysed by glyceraldehyde 3-phosphate dehydrogenase (phosphorylating): CM1_01825.
4) D-Glyceraldehyde 3-phosphate <=> Glycerone phosphate (R01015, EC 5.3.1.1). Catalysed by triosephosphate isomerase (TIM): CM1_02585.
5) D-Glyceraldehyde 3-phosphate + Glycerone phosphate => D-Fructose 1,6-bisphosphate. D-Fructose 1,6-bisphosphate <=> Glycerone phosphate + D-Glyceraldehyde 3-phosphate (R01068, EC 4.1.2.13). Catalysed by fructose-bisphosphate aldolase, class II: CM1_00105.
6) D-Fructose 1,6-bisphosphate => D-Fructose 6-phosphate. Reaction R00762. No gene is listed for this step.
7) D-Fructose 6-phosphate + D-Glyceraldehyde 3-phosphate <=> D-Erythrose 4-phosphate + D-Xylulose 5-phosphate (R01067, EC 2.2.1.1). Catalysed by transketolase: CM1_00345.
8) D-Erythrose 4-phosphate + Glycerone phosphate => Sedoheptulose 1,7-bisphosphate. Sedoheptulose 1,7-bisphosphate <=> Glycerone phosphate + D-Erythrose 4-phosphate (R01829, EC 4.1.2.13). Catalysed by fructose-bisphosphate aldolase, class II: CM1_00105.
9) From the product of step 7: D-Erythrose 4-phosphate + D-Fructose 6-phosphate => Sedoheptulose 7-phosphate + D-Glyceraldehyde 3-phosphate. Reaction R08575. No gene is listed for this step.
10) From the product of step 8: Sedoheptulose 1,7-bisphosphate => Sedoheptulose 7-phosphate. Reaction R01845. No gene is listed for this step.
11) Sedoheptulose 7-phosphate + D-Glyceraldehyde 3-phosphate <=> D-Ribose 5-phosphate + D-Xylulose 5-phosphate (R01641, EC 2.2.1.1). Catalysed by transketolase: CM1_00345.
12) D-Ribose 5-phosphate <=> D-Ribulose 5-phosphate (R01056, EC 5.3.1.6). Catalysed by ribose 5-phosphate isomerase B: CM1_02410.
13) From the product of step 11: D-Xylulose 5-phosphate => D-Ribulose 5-phosphate. D-Ribulose 5-phosphate <=> D-Xylulose 5-phosphate (R01529, EC 5.1.3.1). Catalysed by ribulose-phosphate 3-epimerase: CM1_00645.
14) D-Ribulose 5-phosphate => D-Ribulose 1,5-bisphosphate. Reaction R01523. No gene is listed for this step.

This pathway is Carbon fixation in photosynthetic organisms - Mycoplasmoides genitalium M6320.
KEGG pathway mgx00710
Class: Metabolism > Energy metabolism
